AGORA2 Helicobacter pylori GAM96Ai: Pyrimidine synthesis
Organism: Helicobacter pylori GAM96Ai
9 reactions and 11 genes.
Reactions are grouped by the subsystem they have in other AGORA2 strains.

- 2 ATP + L-glutamine + Water + Bicarbonate => 2 ADP + Carbamoyl phosphate + L-glutamate + 2 proton + hydrogenphosphate in the cytoplasm. Carbamoyl-Phosphate Synthase (Glutamine-Hydrolysing) (EC 6.3.5.5), encoded by 1159058.3.142_1.peg or 1159058.3.458_4.peg.
- L-aspartate + Carbamoyl phosphate => N-Carbamoyl-L-aspartate + proton + hydrogenphosphate in the cytoplasm. aspartate carbamoyltransferase (EC 2.1.3.2), encoded by 1159058.3.728_5.peg.
- (S)-dihydroorotate + Water <=> N-Carbamoyl-L-aspartate + proton in the cytoplasm. Dihydroorotase (EC 3.5.2.3), encoded by 1159058.3.412_6.peg.
- ATP + L-glutamine + Water + UTP => ADP + CTP + L-glutamate + 2 proton + hydrogenphosphate in the cytoplasm. CTP Synthase (Glutamine) (EC 6.3.4.2), encoded by 1159058.3.709_19.peg.
- (S)-dihydroorotate + Ubiquinone-8 => Orotate + Ubiquinol-8 in the cytoplasm. dihydoorotic acid dehydrogenase (quinone8) (EC 1.3.5.2), encoded by 1159058.3.802_7.peg.
- Orotate + 5-Phospho-alpha-D-ribose 1-diphosphate => Orotidine 5-phosphate + Diphosphate in the cytoplasm. Orotidine-5-phosphate pyrophosphate phosphoribosyltransferase (EC 2.4.2.10), encoded by 1159058.3.1573_13.peg.
- proton + Orotidine 5-phosphate => Carbon dioxide + UMP in the cytoplasm. Orotidine-5-Phosphate Decarboxylase (EC 4.1.1.23), encoded by 1159058.3.1422_14.peg.
- (S)-dihydroorotate + Menaquinone 8 => Menaquinol 8 + Orotate in the cytoplasm. dihydroorotic acid (menaquinone-8) (EC 1.3.5.2), encoded by 1159058.3.802_7.peg.
- alpha-D-Ribose 5-phosphate + uracil <=> Water + Pseudouridine 5-phosphate in the cytoplasm. yUMP synthetase (EC 4.2.1.70), encoded by (unknown gene and HMPREF1430_RS05090) or (unknown gene and HMPREF1430_RS01460 and HMPREF1430_RS03785 and unknown genes.